MEint283_SEED_model (joshamilton/Hamilton_acI_2017): Pentose phosphate pathway
Organism: an organism or community that the file does not name
6 reactions and 5 genes.
The model file names no subsystems; reactions are grouped by the subsystem or pathway that their identifiers have in BiGG, VMH, KEGG or MetaCyc, so a group may be only a fragment of its pathway.

1. D-Ribulose-5-phosphate 3-epimerase, EC 5.1.3.1
   D-Ribulose5-phosphate <=> D-Xylulose5-phosphate  (cytosol_0)
   Genes: MEint283_CDS_911

2. Sedoheptulose-7-phosphate:D-glyceraldehyde-3-phosphate, EC 2.2.1.1
   Sedoheptulose7-phosphate + Glyceraldehyde3-phosphate <=> D-Xylulose5-phosphate + ribose-5-phosphate  (cytosol_0)
   Genes: MEint283_CDS_1326

3. ATP:D-ribose 5-phosphotransferase, EC 2.7.1.15
   D-Ribose + ATP <=> ADP + ribose-5-phosphate  (cytosol_0)
   Genes: MEint283_CDS_795

4. ATP:D-ribose-5-phosphate pyrophosphotransferase, EC 2.7.6.1
   ATP + ribose-5-phosphate <=> AMP + PRPP  (cytosol_0)
   Genes: MEint283_CDS_1052

5. Deoxyribokinase, EC 2.7.1.15
   deoxyribose-5-phosphate + ADP <=> ATP + Thyminose  (cytosol_0)
   Genes: MEint283_CDS_795

6. 2-Deoxy-D-ribose-5-phosphate acetaldehyde-lyase, EC 4.1.2.4
   deoxyribose-5-phosphate <=> Glyceraldehyde3-phosphate + Acetaldehyde  (cytosol_0)
   Genes: MEint283_CDS_1174

Genes: MEint283_CDS_1326, MEint283_CDS_911, MEint283_CDS_795, MEint283_CDS_1052, MEint283_CDS_1174